AGORA2 Escherichia coli KTE47: Peptide metabolism
Organism: Escherichia coli KTE47
18 reactions and 10 genes.

1. Hydrolysis of L-alanyl-L-aspartate (ALAASP1c), EC 3.4.11.23
   L-alanyl-L-aspartate + H2O <-> L-alanine + L-aspartate  (cytosol)
   Genes: (A1S3_RS20260 or WP_001018194.1) or A1S3_RS21805 or A1S3_RS08895 or A1S3_RS16215 or A1S3_RS19315 or A1S3_RS16950 or (A1S3_RS08300 or WP_001553283.1) or (A1S3_RS16950 or A1S3_RS21440)

2. Hydrolysis of L-alanyl-L-glutamine (ALAGLN1c), EC 3.4.11.23
   L-alanyl-L-glutamine + H2O <-> L-alanine + L-glutamine  (cytosol)
   Genes: (WP_001018194.1 or A1S3_RS20260) or A1S3_RS21805 or A1S3_RS08895 or A1S3_RS16215 or A1S3_RS19315 or A1S3_RS16950 or (A1S3_RS08300 or WP_001553283.1) or (A1S3_RS21440 or A1S3_RS16950)

3. Hydrolysis of L-alanyl-L-glutamate (ALAGLU1c), EC 3.4.11.23
   L-alanyl-L-glutamate + H2O <-> L-alanine + L-glutamate  (cytosol)
   Genes: (A1S3_RS20260 or WP_001018194.1) or A1S3_RS21805 or A1S3_RS08895 or A1S3_RS16215 or A1S3_RS19315 or A1S3_RS16950 or (WP_001553283.1 or A1S3_RS08300) or (A1S3_RS21440 or A1S3_RS16950)

4. Hydrolysis of L-alanylglycine (ALAGLY1c), EC 3.4.11.23
   L-alanylglycine + H2O <-> L-alanine + Glycine  (cytosol)
   Genes: (WP_001018194.1 or A1S3_RS20260) or A1S3_RS21805 or A1S3_RS08895 or A1S3_RS16215 or A1S3_RS19315 or A1S3_RS16950 or (WP_001553283.1 or A1S3_RS08300) or (A1S3_RS16950 or A1S3_RS21440)

5. Hydrolysis of L-alanyl-L-histidine (ALAHIS1c), EC 3.4.11.23
   L-alanyl-L-histidine + H2O <-> L-alanine + L-histidine  (cytosol)
   Genes: (WP_001018194.1 or A1S3_RS20260) or A1S3_RS21805 or A1S3_RS08895 or A1S3_RS16215 or A1S3_RS19315 or A1S3_RS16950 or (A1S3_RS08300 or WP_001553283.1) or (A1S3_RS21440 or A1S3_RS16950)

6. Hydrolysis of L-alanyl-L-leucine (ALALEU1c), EC 3.4.11.23
   L-alanyl-L-leucine + H2O <-> L-alanine + L-leucine  (cytosol)
   Genes: (WP_001018194.1 or A1S3_RS20260) or A1S3_RS21805 or A1S3_RS08895 or A1S3_RS16215 or A1S3_RS19315 or A1S3_RS16950 or (WP_001553283.1 or A1S3_RS08300) or (A1S3_RS16950 or A1S3_RS21440)

7. Hydrolysis of L-alanyl-L-threonine (ALATHR1c), EC 3.4.11.23
   L-alanyl-L-threonine + H2O <-> L-alanine + L-threonine  (cytosol)
   Genes: (A1S3_RS20260 or WP_001018194.1) or A1S3_RS21805 or A1S3_RS08895 or A1S3_RS16215 or A1S3_RS19315 or A1S3_RS16950 or (WP_001553283.1 or A1S3_RS08300) or (A1S3_RS16950 or A1S3_RS21440)

8. Hydrolysis of L-methionyl-L-alanine (METALA1c), EC 3.4.11.23
   H2O + L-methionyl-L-alanine <-> L-alanine + L-methionine  (cytosol)
   Genes: (WP_001018194.1 or A1S3_RS20260) or A1S3_RS21805 or A1S3_RS08895 or A1S3_RS16215 or A1S3_RS19315 or A1S3_RS16950 or (WP_001553283.1 or A1S3_RS08300) or (A1S3_RS16950 or A1S3_RS21440)

9. Hydrolysis of Glycyl-L-methionine (GLYMET1c), EC 3.4.11.23
   Glycyl-L-methionine + H2O <-> Glycine + L-methionine  (cytosol)
   Genes: (WP_001018194.1 or A1S3_RS20260) or A1S3_RS21805 or A1S3_RS08895 or A1S3_RS16215 or A1S3_RS19315 or A1S3_RS16950 or (WP_001553283.1 or A1S3_RS08300) or (A1S3_RS21440 or A1S3_RS16950)

10. Hydrolysis of Glycyl-L-asparagine (GLYASN1c), EC 3.4.11.23
   Glycyl-L-asparagine + H2O <-> L-asparagine + Glycine  (cytosol)
   Genes: (WP_001018194.1 or A1S3_RS20260) or A1S3_RS21805 or A1S3_RS08895 or A1S3_RS16215 or A1S3_RS19315 or A1S3_RS16950 or (WP_001553283.1 or A1S3_RS08300) or (A1S3_RS16950 or A1S3_RS21440)

11. Hydrolysis of Glycyl-L-aspartate (GLYASP1c), EC 3.4.11.23
   Glycyl-L-aspartate + H2O <-> L-aspartate + Glycine  (cytosol)
   Genes: (A1S3_RS20260 or WP_001018194.1) or A1S3_RS21805 or A1S3_RS08895 or A1S3_RS16215 or A1S3_RS19315 or A1S3_RS16950 or (A1S3_RS08300 or WP_001553283.1) or (A1S3_RS16950 or A1S3_RS21440)

12. Hydrolysis of Glycyl-L-glutamine (GLYGLN1c), EC 3.4.11.23
   Glycyl-L-glutamine + H2O <-> L-glutamine + Glycine  (cytosol)
   Genes: (A1S3_RS20260 or WP_001018194.1) or A1S3_RS21805 or A1S3_RS08895 or A1S3_RS16215 or A1S3_RS19315 or A1S3_RS16950 or (A1S3_RS08300 or WP_001553283.1) or (A1S3_RS21440 or A1S3_RS16950)

13. Hydrolysis of Glycyl-L-glutamate (GLYGLU1c), EC 3.4.11.23
   Glycyl-L-glutamate + H2O <-> L-glutamate + Glycine  (cytosol)
   Genes: (A1S3_RS20260 or WP_001018194.1) or A1S3_RS21805 or A1S3_RS08895 or A1S3_RS16215 or A1S3_RS19315 or A1S3_RS16950 or (WP_001553283.1 or A1S3_RS08300) or (A1S3_RS21440 or A1S3_RS16950)

14. Hydrolysis of Glycylleucine (GLYLEUHYDROc), EC 3.4.11.2
   Glycylleucine + H2O <-> Glycine + L-leucine  (cytosol)
   Genes: (WP_001018194.1 or A1S3_RS20260) or A1S3_RS21805 or A1S3_RS08895 or A1S3_RS16215 or A1S3_RS19315 or A1S3_RS16950 or (WP_001553283.1 or A1S3_RS08300) or (A1S3_RS21440 or A1S3_RS16950)

15. Hydrolysis of Glycylphenylalanine (GLYPHEHYc), EC 3.4.11.2
   Glycylphenylalanine + H2O <-> Glycine + L-phenylalanine  (cytosol)
   Genes: (A1S3_RS20260 or WP_001018194.1) or A1S3_RS21805 or A1S3_RS08895 or A1S3_RS16215 or A1S3_RS19315 or A1S3_RS16950 or (WP_001553283.1 or A1S3_RS08300) or (A1S3_RS16950 or A1S3_RS21440)

16. Hydrolysis of Prolylglycine (GLYPROPRO1c), EC 3.4.13.18
   Glycylproline + H2O <-> Glycine + L-proline  (cytosol)
   Genes: (A1S3_RS20260 or WP_001018194.1) or A1S3_RS21805 or A1S3_RS08895 or A1S3_RS16215 or A1S3_RS19315 or A1S3_RS16950 or (WP_001553283.1 or A1S3_RS08300) or (A1S3_RS21440 or A1S3_RS16950)

17. Hydrolysis of Glycyl-L-tyrosine (GLYTYR1c), EC 3.4.11.23
   Glycyl-L-tyrosine + H2O <-> Glycine + L-tyrosine  (cytosol)
   Genes: (A1S3_RS20260 or WP_001018194.1) or A1S3_RS21805 or A1S3_RS08895 or A1S3_RS16215 or A1S3_RS19315 or A1S3_RS16950 or (A1S3_RS08300 or WP_001553283.1) or (A1S3_RS21440 or A1S3_RS16950)

18. Gly-Cys aminopeptidase (AMPTASEGC)
   Gly-Cys + H2O -> L-cysteine + Glycine  (cytosol)
   Genes: (A1S3_RS20260 or WP_001018194.1) or A1S3_RS21805 or A1S3_RS08895 or A1S3_RS16215 or A1S3_RS19315 or A1S3_RS16950 or (WP_001553283.1 or A1S3_RS08300) or (A1S3_RS16950 or A1S3_RS21440)